D-arabinose degradation III in an organism or community that the file does not name
Subsystem of metaCycRxns (SysBioChalmers/RAVEN), a genome-scale metabolic model of an organism or community that the file does not name. It holds 6 reactions.

1. D-arabinose 1-dehydrogenase [NADP+] (RXN-8776)
   D-arabinofuranose + NADP -> D-Arabinono-1,4-lactone + NADPH + H+

2. D-Arabinono-1,4-lactone lactonohydrolase (D-ARABINONOLACTONASE-RXN), EC 3.1.1.30
   D-Arabinono-1,4-lactone + H2O -> D-Arabinonate + H+

3. D-Arabinonate hydro-lyase (ARABINONATE-DEHYDRATASE-RXN), EC 4.2.1.5
   D-Arabinonate -> 2-Dehydro-3-deoxy-L-pentonate + H2O

4. 2-dehydro-3-deoxy-D-arabinonate hydro-lyase (2,5-dioxopentanoate-forming) (RXN-8777), EC 4.2.1.141
   2-Dehydro-3-deoxy-L-pentonate -> 2,5-Dioxopentanoate + H2O

5. 2,5-dioxopentanoate:NADP+ 5-oxidoreductase (25-DIOXOVALERATE-DEHYDROGENASE-RXN), EC 1.2.1.26
   2,5-Dioxopentanoate + NADP + H2O -> 2-Oxoglutarate + NADPH + 2 H+

6. RXN-14807
   D-arabinofuranose <-> D-Arabinose